Pathway: Fatty acid biosynthesis - Limosilactobacillus reuteri I5007
KEGG pathway lrt00061
Organism: Limosilactobacillus reuteri I5007 (Prokaryotes > Bacteria > Bacilli > Limosilactobacillus)
The steps and any description are KEGG's general ones. This genome's genes are matched to them by orthology.
Class: Metabolism > Lipid metabolism

Fatty acid biosynthesis, elongation (module M00083, complete in this genome):
1) Acetyl-[acyl-carrier protein] + Malonyl-[acyl-carrier protein] => Acetoacetyl-[acp]. Acetyl-[acyl-carrier protein] + Malonyl-[acyl-carrier protein] <=> Acetoacetyl-[acp] + CO2 + Acyl-carrier protein (R04355, EC 2.3.1.179). Catalysed by 3-oxoacyl-[acyl-carrier-protein] synthase II: LRI_0982.
2) Acetoacetyl-[acp] <=> (3R)-3-Hydroxybutanoyl-[acyl-carrier protein]. (3R)-3-Hydroxybutanoyl-[acyl-carrier protein] + NADP+ <=> Acetoacetyl-[acp] + NADPH + H+ (R04533, EC 1.1.1.100). Catalysed by 3-oxoacyl-[acyl-carrier protein] reductase: LRI_0981.
3) (3R)-3-Hydroxybutanoyl-[acyl-carrier protein] <=> But-2-enoyl-[acyl-carrier protein]. (3R)-3-Hydroxybutanoyl-[acyl-carrier protein] <=> But-2-enoyl-[acyl-carrier protein] + H2O (R04428, EC 4.2.1.59). Catalysed by 3-hydroxyacyl-[acyl-carrier-protein] dehydratase: LRI_0976, fabZ (LRI_0984).
4) But-2-enoyl-[acyl-carrier protein] <=> Butyryl-[acp]. Butyryl-[acp] + NAD+ <=> But-2-enoyl-[acyl-carrier protein] + NADH + H+ (R04429, EC 1.3.1.9). Catalysed by enoyl-[acyl-carrier protein] reductase I: LRI_0988. Alternatively: Butyryl-[acp] + NADP+ <=> But-2-enoyl-[acyl-carrier protein] + NADPH + H+ (R04430, EC 1.3.1.10). Catalysed by enoyl-[acyl-carrier protein] reductase I: LRI_0988.
5) Butyryl-[acp] + Malonyl-[acyl-carrier protein] => 3-Oxohexanoyl-[acp]. Butyryl-[acp] + Malonyl-[acyl-carrier protein] <=> 3-Oxohexanoyl-[acp] + CO2 + Acyl-carrier protein (R04952, EC 2.3.1.179). Catalysed by 3-oxoacyl-[acyl-carrier-protein] synthase II: LRI_0982.
6) 3-Oxohexanoyl-[acp] <=> (3R)-3-Hydroxyhexanoyl-[acyl-carrier protein]. (3R)-3-Hydroxyhexanoyl-[acyl-carrier protein] + NADP+ <=> 3-Oxohexanoyl-[acp] + NADPH + H+ (R04953, EC 1.1.1.100). Catalysed by 3-oxoacyl-[acyl-carrier protein] reductase: LRI_0981.
7) (3R)-3-Hydroxyhexanoyl-[acyl-carrier protein] <=> trans-Hex-2-enoyl-[acp]. (3R)-3-Hydroxyhexanoyl-[acyl-carrier protein] <=> trans-Hex-2-enoyl-[acp] + H2O (R04954, EC 4.2.1.59). Catalysed by 3-hydroxyacyl-[acyl-carrier-protein] dehydratase: LRI_0976, fabZ.
8) trans-Hex-2-enoyl-[acp] <=> Hexanoyl-[acp]. Hexanoyl-[acp] + NAD+ <=> trans-Hex-2-enoyl-[acp] + NADH + H+ (R04955, EC 1.3.1.9). Catalysed by enoyl-[acyl-carrier protein] reductase I: LRI_0988. Alternatively: Hexanoyl-[acp] + NADP+ <=> trans-Hex-2-enoyl-[acp] + NADPH + H+ (R04956, EC 1.3.1.10). Catalysed by enoyl-[acyl-carrier protein] reductase I: LRI_0988.
9) Hexanoyl-[acp] + Malonyl-[acyl-carrier protein] => 3-Oxooctanoyl-[acp]. Hexanoyl-[acp] + Malonyl-[acyl-carrier protein] <=> 3-Oxooctanoyl-[acp] + CO2 + Acyl-carrier protein (R04957, EC 2.3.1.179). Catalysed by 3-oxoacyl-[acyl-carrier-protein] synthase II: LRI_0982.
10) 3-Oxooctanoyl-[acp] <=> (3R)-3-Hydroxyoctanoyl-[acyl-carrier protein]. (3R)-3-Hydroxyoctanoyl-[acyl-carrier protein] + NADP+ <=> 3-Oxooctanoyl-[acp] + NADPH + H+ (R04536, EC 1.1.1.100). Catalysed by 3-oxoacyl-[acyl-carrier protein] reductase: LRI_0981.
11) (3R)-3-Hydroxyoctanoyl-[acyl-carrier protein] <=> trans-Oct-2-enoyl-[acp]. (3R)-3-Hydroxyoctanoyl-[acyl-carrier protein] <=> trans-Oct-2-enoyl-[acp] + H2O (R04537, EC 4.2.1.59). Catalysed by 3-hydroxyacyl-[acyl-carrier-protein] dehydratase: LRI_0976, fabZ.
12) trans-Oct-2-enoyl-[acp] <=> Octanoyl-[acp]. Octanoyl-[acp] + NAD+ <=> trans-Oct-2-enoyl-[acp] + NADH + H+ (R04958, EC 1.3.1.9). Catalysed by enoyl-[acyl-carrier protein] reductase I: LRI_0988. Alternatively: Octanoyl-[acp] + NADP+ <=> trans-Oct-2-enoyl-[acp] + NADPH + H+ (R04959, EC 1.3.1.10). Catalysed by enoyl-[acyl-carrier protein] reductase I: LRI_0988.
13) Octanoyl-[acp] + Malonyl-[acyl-carrier protein] => 3-Oxodecanoyl-[acp]. Octanoyl-[acp] + Malonyl-[acyl-carrier protein] <=> 3-Oxodecanoyl-[acp] + CO2 + Acyl-carrier protein (R04960, EC 2.3.1.179). Catalysed by 3-oxoacyl-[acyl-carrier-protein] synthase II: LRI_0982.
14) 3-Oxodecanoyl-[acp] <=> (3R)-3-Hydroxydecanoyl-[acyl-carrier protein]. (3R)-3-Hydroxydecanoyl-[acyl-carrier protein] + NADP+ <=> 3-Oxodecanoyl-[acp] + NADPH (R04534, EC 1.1.1.100). Catalysed by 3-oxoacyl-[acyl-carrier protein] reductase: LRI_0981.
15) (3R)-3-Hydroxydecanoyl-[acyl-carrier protein] <=> trans-Dec-2-enoyl-[acp]. (3R)-3-Hydroxydecanoyl-[acyl-carrier protein] <=> trans-Dec-2-enoyl-[acp] + H2O (R04535, EC 4.2.1.59). Catalysed by 3-hydroxyacyl-[acyl-carrier-protein] dehydratase: LRI_0976, fabZ.
16) trans-Dec-2-enoyl-[acp] <=> Decanoyl-[acp]. Decanoyl-[acp] + NAD+ <=> trans-Dec-2-enoyl-[acp] + NADH + H+ (R04961, EC 1.3.1.9). Catalysed by enoyl-[acyl-carrier protein] reductase I: LRI_0988. Alternatively: Decanoyl-[acp] + NADP+ <=> trans-Dec-2-enoyl-[acp] + NADPH + H+ (R04962, EC 1.3.1.10). Catalysed by enoyl-[acyl-carrier protein] reductase I: LRI_0988.
17) Decanoyl-[acp] + Malonyl-[acyl-carrier protein] => 3-Oxododecanoyl-[acp]. Decanoyl-[acp] + Malonyl-[acyl-carrier protein] <=> 3-Oxododecanoyl-[acp] + CO2 + Acyl-carrier protein (R04963, EC 2.3.1.179). Catalysed by 3-oxoacyl-[acyl-carrier-protein] synthase II: LRI_0982.
18) 3-Oxododecanoyl-[acp] <=> (3R)-3-Hydroxydodecanoyl-[acyl-carrier protein]. (3R)-3-Hydroxydodecanoyl-[acyl-carrier protein] + NADP+ <=> 3-Oxododecanoyl-[acp] + NADPH + H+ (R04964, EC 1.1.1.100). Catalysed by 3-oxoacyl-[acyl-carrier protein] reductase: LRI_0981.
19) (3R)-3-Hydroxydodecanoyl-[acyl-carrier protein] <=> trans-Dodec-2-enoyl-[acp]. (3R)-3-Hydroxydodecanoyl-[acyl-carrier protein] <=> trans-Dodec-2-enoyl-[acp] + H2O (R04965, EC 4.2.1.59). Catalysed by 3-hydroxyacyl-[acyl-carrier-protein] dehydratase: LRI_0976, fabZ.
20) trans-Dodec-2-enoyl-[acp] <=> Dodecanoyl-[acyl-carrier protein]. Dodecanoyl-[acyl-carrier protein] + NAD+ <=> trans-Dodec-2-enoyl-[acp] + NADH + H+ (R04724, EC 1.3.1.9). Catalysed by enoyl-[acyl-carrier protein] reductase I: LRI_0988. Alternatively: Dodecanoyl-[acyl-carrier protein] + NADP+ <=> trans-Dodec-2-enoyl-[acp] + NADPH + H+ (R04725, EC 1.3.1.10). Catalysed by enoyl-[acyl-carrier protein] reductase I: LRI_0988.
21) Dodecanoyl-[acyl-carrier protein] + Malonyl-[acyl-carrier protein] => 3-Oxotetradecanoyl-[acp]. Dodecanoyl-[acyl-carrier protein] + Malonyl-[acyl-carrier protein] <=> 3-Oxotetradecanoyl-[acp] + CO2 + Acyl-carrier protein (R04726, EC 2.3.1.179). Catalysed by 3-oxoacyl-[acyl-carrier-protein] synthase II: LRI_0982.
22) 3-Oxotetradecanoyl-[acp] <=> (3R)-3-Hydroxytetradecanoyl-[acyl-carrier protein]. (3R)-3-Hydroxytetradecanoyl-[acyl-carrier protein] + NADP+ <=> 3-Oxotetradecanoyl-[acp] + NADPH + H+ (R04566, EC 1.1.1.100). Catalysed by 3-oxoacyl-[acyl-carrier protein] reductase: LRI_0981.
23) (3R)-3-Hydroxytetradecanoyl-[acyl-carrier protein] <=> trans-Tetradec-2-enoyl-[acp]. (3R)-3-Hydroxytetradecanoyl-[acyl-carrier protein] <=> trans-Tetradec-2-enoyl-[acp] + H2O (R04568, EC 4.2.1.59). Catalysed by 3-hydroxyacyl-[acyl-carrier-protein] dehydratase: LRI_0976, fabZ.
24) trans-Tetradec-2-enoyl-[acp] <=> Tetradecanoyl-[acp]. Tetradecanoyl-[acp] + NAD+ <=> trans-Tetradec-2-enoyl-[acp] + NADH + H+ (R04966, EC 1.3.1.9). Catalysed by enoyl-[acyl-carrier protein] reductase I: LRI_0988. Alternatively: Tetradecanoyl-[acp] + NADP+ <=> trans-Tetradec-2-enoyl-[acp] + NADPH + H+ (R04967, EC 1.3.1.10). Catalysed by enoyl-[acyl-carrier protein] reductase I: LRI_0988.
25) Tetradecanoyl-[acp] + Malonyl-[acyl-carrier protein] => 3-Oxohexadecanoyl-[acp]. Tetradecanoyl-[acp] + Malonyl-[acyl-carrier protein] <=> 3-Oxohexadecanoyl-[acp] + CO2 + Acyl-carrier protein (R04968, EC 2.3.1.179). Catalysed by 3-oxoacyl-[acyl-carrier-protein] synthase II: LRI_0982.
26) 3-Oxohexadecanoyl-[acp] <=> (3R)-3-Hydroxypalmitoyl-[acyl-carrier protein]. (3R)-3-Hydroxypalmitoyl-[acyl-carrier protein] + NADP+ <=> 3-Oxohexadecanoyl-[acp] + NADPH + H+ (R04543, EC 1.1.1.100). Catalysed by 3-oxoacyl-[acyl-carrier protein] reductase: LRI_0981.
27) (3R)-3-Hydroxypalmitoyl-[acyl-carrier protein] <=> trans-Hexadec-2-enoyl-[acp]. (3R)-3-Hydroxypalmitoyl-[acyl-carrier protein] <=> trans-Hexadec-2-enoyl-[acp] + H2O (R04544, EC 4.2.1.59). Catalysed by 3-hydroxyacyl-[acyl-carrier-protein] dehydratase: LRI_0976, fabZ.
28) trans-Hexadec-2-enoyl-[acp] <=> Hexadecanoyl-[acp]. Hexadecanoyl-[acp] + NAD+ <=> trans-Hexadec-2-enoyl-[acp] + NADH + H+ (R04969, EC 1.3.1.9). Catalysed by enoyl-[acyl-carrier protein] reductase I: LRI_0988. Alternatively: Hexadecanoyl-[acp] + NADP+ <=> trans-Hexadec-2-enoyl-[acp] + NADPH + H+ (R04970, EC 1.3.1.10). Catalysed by enoyl-[acyl-carrier protein] reductase I: LRI_0988.

Fatty acid biosynthesis, initiation (module M00082, complete in this genome):
1) Acetyl-CoA <=> Malonyl-CoA. ATP + Acetyl-CoA + HCO3- <=> ADP + Orthophosphate + Malonyl-CoA (R00742, EC 6.4.1.2). Catalysed by acetyl-CoA carboxylase, biotin carboxylase subunit: LRI_0985; acetyl-CoA carboxylase carboxyl transferase subunit alpha: LRI_0987; acetyl-CoA carboxylase carboxyl transferase subunit beta: LRI_0986; acetyl-CoA carboxylase biotin carboxyl carrier protein: LRI_0983.
2) Malonyl-CoA => Malonyl-[acyl-carrier protein]. Malonyl-CoA + Acyl-carrier protein <=> CoA + Malonyl-[acyl-carrier protein] (R01626, EC 2.3.1.39). Catalysed by [acyl-carrier-protein] S-malonyltransferase: LRI_0980.
3) From the substrate of step 1: Acetyl-CoA => Acetyl-[acyl-carrier protein]. Reaction R01624. No gene is listed for this step.
4) Acetyl-[acyl-carrier protein] + Malonyl-[acyl-carrier protein] => Acetoacetyl-[acp]. Reaction R04355 (LRI_0982), as in step 1 of module M00083.
  Alternative to steps 3-4: Acetyl-CoA + Malonyl-[acyl-carrier protein] => Acetoacetyl-[acp]. Acetyl-CoA + Malonyl-[acyl-carrier protein] <=> Acetoacetyl-[acp] + CoA + CO2 (R10707, EC 2.3.1.180). Catalysed by 3-oxoacyl-[acyl-carrier-protein] synthase III: LRI_0978.

Further reactions:
  Acyl-[acyl-carrier protein] + Malonyl-[acyl-carrier protein] => 3-Oxoacyl-[acyl-carrier protein]. Acyl-[acyl-carrier protein] + Malonyl-[acyl-carrier protein] <=> 3-Oxoacyl-[acyl-carrier protein] + CO2 + Acyl-carrier protein (R02768, EC 2.3.1.179). Catalysed by 3-oxoacyl-[acyl-carrier-protein] synthase II: LRI_0982.
  3-Oxoacyl-[acyl-carrier protein] <=> (3R)-3-Hydroxyacyl-[acyl-carrier protein]. (3R)-3-Hydroxyacyl-[acyl-carrier protein] + NADP+ <=> 3-Oxoacyl-[acyl-carrier protein] + NADPH + H+ (R02767, EC 1.1.1.100). Catalysed by 3-oxoacyl-[acyl-carrier protein] reductase: LRI_0981.
  (3R)-3-Hydroxyacyl-[acyl-carrier protein] <=> trans-2,3-Dehydroacyl-[acyl-carrier protein]. (3R)-3-Hydroxyacyl-[acyl-carrier protein] <=> trans-2,3-Dehydroacyl-[acyl-carrier protein] + H2O (R10208, EC 4.2.1.59). Catalysed by 3-hydroxyacyl-[acyl-carrier-protein] dehydratase: LRI_0976, fabZ.
  trans-2,3-Dehydroacyl-[acyl-carrier protein] <=> Acyl-[acyl-carrier protein]. Acyl-[acyl-carrier protein] + NAD+ <=> trans-2,3-Dehydroacyl-[acyl-carrier protein] + NADH + H+ (R01403, EC 1.3.1.9). Catalysed by enoyl-[acyl-carrier protein] reductase I: LRI_0988.
  trans-2,3-Dehydroacyl-[acyl-carrier protein] <=> Acyl-[acyl-carrier protein]. Acyl-[acyl-carrier protein] + NADP+ <=> trans-2,3-Dehydroacyl-[acyl-carrier protein] + NADPH + H+ (R01404, EC 1.3.1.10). Catalysed by enoyl-[acyl-carrier protein] reductase I: LRI_0988.
  Hexadecanoyl-[acp] + Malonyl-[acyl-carrier protein] => 3-Oxostearoyl-[acp]. Hexadecanoyl-[acp] + Malonyl-[acyl-carrier protein] <=> 3-Oxostearoyl-[acp] + Acyl-carrier protein + CO2 (R07762, EC 2.3.1.179). Catalysed by 3-oxoacyl-[acyl-carrier-protein] synthase II: LRI_0982.
  3-Oxostearoyl-[acp] <=> (3R)-3-Hydroxyoctadecanoyl-[acyl-carrier protein]. 3-Oxostearoyl-[acp] + NADPH + H+ <=> (3R)-3-Hydroxyoctadecanoyl-[acyl-carrier protein] + NADP+ (R07763, EC 1.1.1.100). Catalysed by 3-oxoacyl-[acyl-carrier protein] reductase: LRI_0981.
  (3R)-3-Hydroxyoctadecanoyl-[acyl-carrier protein] <=> (2E)-Octadecenoyl-[acp]. (3R)-3-Hydroxyoctadecanoyl-[acyl-carrier protein] <=> (2E)-Octadecenoyl-[acp] + H2O (R07764, EC 2.3.1.-, 4.2.1.-). Catalysed by 3-hydroxyacyl-[acyl-carrier-protein] dehydratase: LRI_0976, fabZ.
  (2E)-Octadecenoyl-[acp] <=> Octadecanoyl-[acyl-carrier protein]. (2E)-Octadecenoyl-[acp] + NADH + H+ <=> Octadecanoyl-[acyl-carrier protein] + NAD+ (R07765, EC 1.3.1.9). Catalysed by enoyl-[acyl-carrier protein] reductase I: LRI_0988.

Other genes on the map:
  acpP (LRI_0812): acyl carrier protein [K02078]
  acpP (LRI_0979): acyl carrier protein [K02078]

Modules complete in this genome:
  Fatty acid biosynthesis, initiation (M00082)
  Fatty acid biosynthesis, elongation (M00083)
